One subsystem of Path2Models BMID000000142534, a genome-scale metabolic model of Enterobacter cloacae subsp. dissolvens SDM: 6 reactions and 3 genes.
The model assigns no subsystems; reactions are grouped by the KEGG pathway of their KEGG reaction, so a group may be only a fragment of its pathway. Arrows are two-way because the pipeline did not curate directions.

- AMP + a [lipoyl-carrier protein] N6-lipoyl-L-lysine ⇌ lipoyl-AMP(1-) + apoprotein in the intracellular. R07771 (EC 2.7.7.63), encoded by A3UG_03255.
- H(+) + lipoate + ATP ⇌ diphosphate(3-) + lipoyl-AMP(1-) in the intracellular. ATP:lipoate adenylyltransferase (EC 2.7.7.63), encoded by A3UG_03255.
- holo-[acyl-carrier protein] + a [lipoyl-carrier protein] N6-lipoyl-L-lysine ⇌ Lipoyl-[acp] + apoprotein in the intracellular. lipoyl-[acp]:protein N6-lipoyltransferase (EC 2.3.1.181), encoded by A3UG_06215.
- 2 5'-deoxyadenosine + 2 L-methionine zwitterion + Lipoyl-[acp] ⇌ 2 S-adenosyl-L-methionine + 2 a sulfur acceptor + octanoyl-[acyl-carrier protein] in the intracellular. octanoyl-[acp]:sulfur sulfurtransferase (EC 2.8.1.8), encoded by A3UG_06205.
- 2 5'-deoxyadenosine + 2 L-methionine zwitterion + a [lipoyl-carrier protein] N6-lipoyl-L-lysine ⇌ 2 S-adenosyl-L-methionine + Protein N6-(octanoyl)lysine + 2 a sulfur acceptor in the intracellular. protein N6-(octanoyl)lysine:sulfur sulfurtransferase (EC 2.8.1.8), encoded by A3UG_06205.
- apoprotein + octanoyl-[acyl-carrier protein] ⇌ Protein N6-(octanoyl)lysine + holo-[acyl-carrier protein] in the intracellular. octanoyl-[acp]:protein N6-octanoyltransferase (EC 2.3.1.181), encoded by A3UG_06215.

Subsystem: Lipoic acid metabolism